One subsystem of 1496.6001.PATRIC.KEGGprot.bhi (csbl/cdifficile_diet_interactions), a genome-scale metabolic model of an organism or community that the file does not name: 58 reactions and 54 genes.
The model file names no subsystems; reactions are grouped by the subsystem or pathway that their identifiers have in BiGG, VMH, KEGG or MetaCyc, so a group may be only a fragment of its pathway.
Gene identifiers with a prefix, such as ful:C4N20_09200, appear to be sequence matches in KEGG and can belong to other species.

reaction | equation | compartment | EC | gene rule | PMID
Dihydroorotase | N-Carbamoyl-L-aspartate + H+ <-> H2O + S-Dihydroorotate | cytosol | 3.5.2.3 | ful:C4N20_09200 or cdc:CD196_1398 or cdf:CD630_36430 | -
(S)-Dihydroorotate:Nad+ Oxidoreductase | NAD + S-Dihydroorotate <-> NADH + Orotate + H+ | cytosol | 1.3.1.14, 1.3.3.2 | cdf:CD630_01860 or tsu:Tresu_2513 or abi:Aboo_0832 or roc:HF520_15120 | -
OPRT | Orotidylic acid + PPi + H+ <-> PRPP + Orotate | cytosol | 2.4.2.10 | cdf:CD630_01870 | -
UMP diphosphorylase | Uracil + PRPP -> PPi + H+ + UMP | cytosol | 2.4.2.9 | cdf:CD630_25950 or cdf:CD630_34790 | -
Ump Kinase | UMP + ATP + H+ <-> UDP + ADP | cytosol | 2.7.4.14, 2.7.4.22, 2.7.4.4 | cdf:CD630_18160 or cdf:CD630_21380 | -
Rxnqt-4150 | H2O + UMP -> Phosphate + Uridine | cytosol | 3.1.3.5 | csh:Closa_3590 or tco:Theco_1499 or cdf:CD630_25370 or cck:Ccar_23420 or caqu:CAQU_08040 | -
ITP:uridine 5'-phosphotransferase | ITP + Uridine <-> IDP + H+ + UMP | cytosol | 2.7.1.48 | ial:IALB_0134 or cdf:CD630_05570 | -
ITP:cytidine 5'-phosphotransferase | ITP + Cytidine <-> CMP + H+ + IDP | cytosol | 2.7.1.48 | ial:IALB_0134 or cdf:CD630_05570 | -
dUTP:uridine 5'-phosphotransferase | dUTP + Uridine <-> dUDP + H+ + UMP | cytosol | 2.7.1.48 | ial:IALB_0134 or cdf:CD630_05570 | -
dGTP:uridine 5'-phosphotransferase | dGTP + Uridine <-> dGDP + H+ + UMP | cytosol | 2.7.1.48 | ial:IALB_0134 or cdf:CD630_05570 | -
GTP:uridine 5'-phosphotransferase | GTP + Uridine <-> GDP + H+ + UMP | cytosol | 2.7.1.48 | ial:IALB_0134 or cdf:CD630_05570 | -
UTP:uridine 5'-phosphotransferase | UTP + Uridine <-> UDP + H+ + UMP | cytosol | 2.7.1.48 | ial:IALB_0134 or cdf:CD630_05570 | -
dCTP:uridine 5'-phosphotransferase | Uridine + dCTP <-> H+ + UMP + dCDP | cytosol | 2.7.1.48 | ial:IALB_0134 or cdf:CD630_05570 | -
dTTP:uridine 5'-phosphotransferase | Uridine + TTP <-> H+ + UMP + dTDP | cytosol | 2.7.1.48 | ial:IALB_0134 or cdf:CD630_05570 | -
ATP:uridine 5'-phosphotransferase | ATP + Uridine <-> ADP + H+ + UMP | cytosol | 2.7.1.48 | ial:IALB_0134 or cdf:CD630_05570 | -
dATP:uridine 5'-phosphotransferase | dATP + Uridine <-> H+ + UMP + dADP | cytosol | 2.7.1.48 | ial:IALB_0134 or cdf:CD630_05570 | -
dATP:cytidine 5'-phosphotransferase | dATP + Cytidine <-> CMP + H+ + dADP | cytosol | 2.7.1.48 | ial:IALB_0134 or cdf:CD630_05570 | -
dTTP:cytidine 5'-phosphotransferase | TTP + Cytidine <-> dTDP + CMP + H+ | cytosol | 2.7.1.48 | ial:IALB_0134 or cdf:CD630_05570 | -
Thymidylate Kinase | ATP + H+ + dTMP <-> ADP + dTDP | cytosol | 2.7.4.12, 2.7.4.13, 2.7.4.9 | cdf:CD630_35500 | -
Cytidylate Kinase | dCMP + ATP + H+ <-> dCDP + ADP | cytosol | 2.7.4.14, 2.7.4.25 | cdf:CD630_18160 | -
dCTP:cytidine 5'-phosphotransferase | dCTP + Cytidine <-> CMP + H+ + dCDP | cytosol | 2.7.1.48 | ial:IALB_0134 or cdf:CD630_05570 | -
dGTP:cytidine 5'-phosphotransferase | dGTP + Cytidine <-> CMP + H+ + dGDP | cytosol | 2.7.1.48 | ial:IALB_0134 or cdf:CD630_05570 | -
dUTP:cytidine 5'-phosphotransferase | dUTP + Cytidine <-> CMP + H+ + dUDP | cytosol | 2.7.1.48 | ial:IALB_0134 or cdf:CD630_05570 | -
Cytidine Deaminase | H2O + H+ + Cytidine <-> NH3 + Uridine | cytosol | 3.5.4.5 | cdf:CD630_24380 | -
Uridine:Phosphate Alpha-D-Ribosyltransferase | Phosphate + Uridine <-> Uracil + Ribose 1-phosphate | cytosol | 2.4.2.2, 2.4.2.3 | pdc:CDIF630_01374 or cdf:CD630_16600 | -
deoxyuridine:orthophosphate 2-deoxy-D-ribosyltransferase | Phosphate + Deoxyuridine <-> Uracil + deoxyribose-1-phosphate | cytosol | 2.4.2.1, 2.4.2.23, 2.4.2.3 | ols:Olsu_1422 or cdc:CD196_1084 or pdc:CDIF630_01374 | -
Thymidine:Phosphate Deoxy-Alpha-D-Ribosyltransferase | Phosphate + Thymidine <-> deoxyribose-1-phosphate + Thymine | cytosol | 2.4.2.2, 2.4.2.4 | pdc:CDIF630_01374 or cdf:CD630_16600 | -
5-Methylcytosine aminohydrolase | 5-Methylcytosine + H2O + H+ <-> Thymine + NH3 | cytosol | 3.5.4.1 | loki:Lokiarch_40350 | -
Cytidine:orthophosphate alpha-D-ribosyltransferase | Cytosine + Ribose 1-phosphate -> Phosphate + Cytidine | cytosol | 2.4.2.2 | pdc:CDIF630_01374 or cdf:CD630_16600 | -
UTP:cytidine 5'-phosphotransferase | UTP + Cytidine <-> UDP + CMP + H+ | cytosol | 2.7.1.48 | ial:IALB_0134 or cdf:CD630_05570 | -
ATP:cytidine 5'-phosphotransferase | ATP + Cytidine <-> ADP + CMP + H+ | cytosol | 2.7.1.-, 2.7.1.213, 2.7.1.48 | ial:IALB_0134 or cdf:CD630_05570 | -
GTP:cytidine 5'-phosphotransferase | GTP + Cytidine <-> GDP + CMP + H+ | cytosol | 2.7.1.-, 2.7.1.48 | ial:IALB_0134 or cdf:CD630_05570 | -
Dihydroorotate Dehydrogenase (Ambiguous) | O2 + S-Dihydroorotate -> H2O2 + Orotate | cytosol | 1.3.3.1, 1.3.98.1 | cdc:CD196_1941 | -
Cytidylate Kinase | CMP + ATP + H+ <-> CDP + ADP | cytosol | 2.7.4.14, 2.7.4.25 | cdf:CD630_18160 | -
2',3'-Cyclic UMP 3'-nucleotidohydrolase | 2',3'-Cyclic UMP + H2O <-> 3'-UMP + H+ | cytosol | 3.1.4.16 | psor:RSJ16_04590 or psor:RSJ16_04585 or cck:Ccar_23420 | -
3'-nucleotidase (3'-UMP) | H2O + 3'-UMP -> Uridine + Phosphate | cytosol | 3.1.3.6 | psor:RSJ16_04590 or psor:RSJ16_04585 or cck:Ccar_23420 | -
2',3'-Cyclic CMP 3'-nucleotidohydrolase | 2',3'-Cyclic CMP + H2O <-> 3'-CMP + H+ | cytosol | 3.1.4.16 | psor:RSJ16_04590 or psor:RSJ16_04585 or cck:Ccar_23420 | -
3'-nucleotidase (3'-cMP) | H2O + 3'-CMP -> Cytidine + Phosphate | cytosol | 3.1.3.6 | psor:RSJ16_04590 or psor:RSJ16_04585 or cck:Ccar_23420 | -
5'-Nucleotidase (Dcmp) | H2O + dCMP -> Deoxycytidine + Phosphate | cytosol | 3.1.3.-, 3.1.3.5 | csh:Closa_3590 or tco:Theco_1499 or cdf:CD630_25370 or cck:Ccar_23420 or caqu:CAQU_08040 | -
Deoxycytidine aminohydrolase | H2O + H+ + Deoxycytidine <-> NH3 + Deoxyuridine | cytosol | 3.5.4.14, 3.5.4.5 | cdf:CD630_24380 | -
Cytidine-5'-Monophosphate Phosphohydrolase | H2O + CMP -> Phosphate + Cytidine | cytosol | 3.1.3.5, 3.1.3.91 | csh:Closa_3590 or tco:Theco_1499 or cdf:CD630_25370 or cck:Ccar_23420 or caqu:CAQU_08040 | -
3-Hydroxypropionate:Nadp+ Oxidoreductase | Hydracrylic acid + NADP <-> 3-Oxopropanoate + NADPH + H+ | cytosol | 1.1.1.-, 1.1.1.298 | ccun:CCUN_0826 | -
Dihydropyrimidinase | Hydrouracil + H2O <-> 3-Ureidopropanoate + H+ | cytosol | 3.5.2.2 | cdf:CD630_31780 or cdf:CD630_20830 | -
Beta-ureidopropionase | H2O + 2 H+ + 3-Ureidopropanoate -> beta-Alanine + CO2 + NH3 | cytosol | 3.5.1.6 | rge:RGE_10000 | -
5,6-Dihydrothymine amidohydrolase | Dihydrothymine + H2O <-> 3-Ureidoisobutyrate + H+ | cytosol | 3.5.2.2 | cdf:CD630_31780 or cdf:CD630_20830 | -
3-Ureidoisobutyrate amidohydrolase | H2O + 2 H+ + 3-Ureidoisobutyrate -> L-3-Amino-isobutyrate + CO2 + NH3 | cytosol | 3.5.1.6 | rge:RGE_10000 | -
Thioredoxin Reductase (Nadph) | trdox + NADPH + H+ <-> trdrd + NADP | cytosol | 1.6.4.5, 1.8.1.9 | pdc:CDIF630_01876 or cdf:CD630_21170 or mkr:MKOR_10210 or chy:CHY_0560 or cdf:CD630_23560 | -
CARBPSYN-RXN | H2O + 2 ATP + L-Glutamine + H2CO3 -> Carbamoylphosphate + 2 ADP + Phosphate + L-Glutamate + 2 H+ | cytosol | 6.3.5.5 | ctc:CTC_01706 or cdc:CD196_3382 or cdf:CD630_35910 or cdf:CD630_35890 or cdf:CD630_35880 or haxi:HAALTHF_04080n | -
P1,P4-Bis(5'-Uridyl)-Tetraphosphate Uridylohydrolase | UppppU + H2O -> UTP + H+ + UMP | cytosol | 3.6.1.17 | tth:TT_C1859 | -
CTP synthase | H2O + ATP + L-Glutamine + UTP -> ADP + Phosphate + L-Glutamate + CTP + 2 H+ | cytosol | 6.3.4.2 | hhm:BN341_18130 | -
Utp:Ammonia Ligase (Adp-Forming) | ATP + NH3 + UTP -> ADP + Phosphate + CTP + 2 H+ | cytosol | 6.3.4.2 | hhm:BN341_18130 | -
Dcmp Aminohydrolase | H2O + H+ + dCMP <-> NH3 + dUMP | cytosol | 3.5.4.12 | cdf:CD630_34770 or cdf:CD630_18990 | -
5'-Nucleotidase (Dump) | dUMP + H2O -> Deoxyuridine + Phosphate | cytosol | 3.1.3.5 | csh:Closa_3590 or tco:Theco_1499 or cdf:CD630_25370 or cck:Ccar_23420 or caqu:CAQU_08040 | -
5,10-Methylenetetrahydrofolate,Nadph:Dump C-Methyltransferase | 5-10-Methylenetetrahydrofolate + dUMP + FADH2 <-> FAD + Tetrahydrofolate + dTMP | cytosol | 2.1.1.148 | cdf:CD630_00540 | -
5'-nucleotidase (dTMP) | dTMP + H2O -> Thymidine + Phosphate | cytosol | 3.1.3.35, 3.1.3.5 | csh:Closa_3590 or tco:Theco_1499 or cdf:CD630_25370 or cck:Ccar_23420 or caqu:CAQU_08040 | -
Dutp Pyrophosphatase | H2O + dUTP -> PPi + 2 H+ + dUMP | cytosol | 3.6.1.19, 3.6.1.23 | cst:CLOST_0588 or fat:DVK85_12320 or ntr:B0W44_04475 or cdf:CD630_24030 | -
ODCase | H+ + Orotidylic acid -> CO2 + UMP | cytosol | 4.1.1.23 | cdf:CD630_35920 | -
Cytosine aminohydrolase | Cytosine + H2O + H+ -> NH3 + Uracil | cytosol | 3.5.4.1 | loki:Lokiarch_40350 | -

Subsystem: Pyrimidine metabolism